Path2Models BMID000000142821: Arginine and proline metabolism
Organism: Chlamydia trachomatis L2b/Ams2
1 reaction and 1 gene.
The model assigns no subsystems; reactions are grouped by the KEGG pathway of their KEGG reaction, so a group may be only a fragment of its pathway. Arrows are two-way because the pipeline did not curate directions.

reaction | equation | compartment | EC | gene rule | PMID
L-arginine carboxy-lyase (agmatine-forming) | H(+) + L-argininium(1+) <-> CO(2) + agmatinium(2+) | intracellular | 4.1.1.19 | MetaCyc_GJU4_394_MONOMER | -